One subsystem of filtered-Reactions.tbl (DriesClose/Validation-PaRMMoSaHN), a genome-scale metabolic model of an organism or community that the file does not name: 16 reactions and 9 genes.

- H2O + CELB → 2 beta-D-Glucose in the cytosol. cellobiose glucohydrolase (EC 3.2.1.21), encoded by HFBJIN_19315 or HFBJIN_23730 or HFBJIN_25475.
- H2O + CELB → 2 D-Glucose in the cytosol. cellobiose glucohydrolase (EC 3.2.1.21), encoded by HFBJIN_19315 or HFBJIN_23730 or HFBJIN_25475.
- H2O + alpha-Methyl-D-glucoside ⇌ D-Glucose + Methanol in the cytosol. beta-glucosidase (methyl-alpha-D-glucoside) (EC 3.2.1.21), encoded by HFBJIN_19315 or HFBJIN_23730 or HFBJIN_25475.
- H2O + beta-Methylglucoside ⇌ D-Glucose + Methanol in the cytosol. beta-glucosidase (EC 3.2.1.21), encoded by HFBJIN_19315 or HFBJIN_23730 or HFBJIN_25475.
- H2O + beta-D-Glucosyl-2-coumarinate → D-Glucose + 2-Coumarinate in the cytosol. beta-D-Glucosyl-2-coumarinate glucohydrolase (EC 3.2.1.21), encoded by HFBJIN_19315 or HFBJIN_23730 or HFBJIN_25475.
- H2O + D-Glucoside → D-Glucose + ROH in the cytosol. D-Glucoside glucohydrolase (EC 3.2.1.21), encoded by HFBJIN_19315 or HFBJIN_23730 or HFBJIN_25475.
- H2O + Cyanoglycoside → D-Glucose + Cyanohydrin in the cytosol. Cyanoglycoside glucohydrolase (EC 3.2.1.21), encoded by HFBJIN_19315 or HFBJIN_23730 or HFBJIN_25475.
- H2O + beta-Cellobiose → 2 beta-D-Glucose in the cytosol. cellobiose glucohydrolase (EC 3.2.1.21), encoded by HFBJIN_19315 or HFBJIN_23730 or HFBJIN_25475.
- H2O + alpha-Cellobiose → 2 ALPHA-D-GLUCOSE in the cytosol. cellobiose glucohydrolase (EC 3.2.1.21), encoded by HFBJIN_19315 or HFBJIN_23730 or HFBJIN_25475.
- H2O + Cyanoglycoside → beta-D-Glucose + Cyanohydrin in the cytosol. Cyanoglycoside glucohydrolase (EC 3.2.1.21), encoded by HFBJIN_19315 or HFBJIN_23730 or HFBJIN_25475.
- H2O + Cyanoglycoside → Cyanohydrin + ALPHA-D-GLUCOSE in the cytosol. Cyanoglycoside glucohydrolase (EC 3.2.1.21), encoded by HFBJIN_19315 or HFBJIN_23730 or HFBJIN_25475.
- H2O + beta-D-Glucosyl-2-coumarinate → beta-D-Glucose + 2-Coumarinate in the cytosol. beta-D-Glucosyl-2-coumarinate glucohydrolase (EC 3.2.1.21), encoded by HFBJIN_19315 or HFBJIN_23730 or HFBJIN_25475.
- H2O + beta-D-Glucosyl-2-coumarinate → 2-Coumarinate + ALPHA-D-GLUCOSE in the cytosol. beta-D-Glucosyl-2-coumarinate glucohydrolase (EC 3.2.1.21), encoded by HFBJIN_19315 or HFBJIN_23730 or HFBJIN_25475.
- H2O + Cellulose → beta-D-Glucose in the cytosol. 1,4-beta-D-Glucan glucohydrolase (EC 3.2.1.21), encoded by HFBJIN_19315 or HFBJIN_23730 or HFBJIN_25475.
- H2O + Cellotetraose → 2 CELB in the extracellular space. Exo-cellobiohydrolase (EC 3.2.1.91), encoded by HFBJIN_03925 or HFBJIN_20345 or HFBJIN_23005 or HFBJIN_23570 or HFBJIN_23695 or HFBJIN_24620.
- 499 H2O + Cellulose-e0 → 500 D-Glucose in the extracellular space. Extracellular cellulose degradation (EC 3.2.1.21), encoded by HFBJIN_19315 or HFBJIN_23730 or HFBJIN_25475.

Subsystem: cellulose degradation II (fungi)